One subsystem of m9-EX_glyc_e:5.0Context_Model (extrevaro/e-merlin), a genome-scale metabolic model of Escherichia coli str. K-12 substr. MG1655: 12 reactions and 13 genes.
The model file names no subsystems; reactions are grouped by the subsystem or pathway that their identifiers have in BiGG, VMH, KEGG or MetaCyc, so a group may be only a fragment of its pathway.

- L-Homoserine + Succinyl-CoA => CoA + O-Succinyl-L-homoserine in the cytosol. Homoserine O-succinyltransferase (EC 2.3.1.46), encoded by metA.
- L-Cysteine + O-Succinyl-L-homoserine => L-Cystathionine + H+ + Succinate in the cytosol. O-succinylhomoserine lyase (L-cysteine) (EC 2.5.1.48), encoded by metB.
- L-Cystathionine + H2O => L-Homocysteine + Ammonium + Pyruvate in the cytosol. Cystathionine b-lyase (EC 4.4.1.8), encoded by malY or metC.
- S-Adenosyl-L-methionine + L-Homocysteine => S-Adenosyl-L-homocysteine + H+ + L-Methionine in the cytosol. Homocysteine S-methyltransferase (EC 2.1.1, 2.1.1.10), encoded by mmuM.
- S-Adenosyl-L-homocysteine + H2O => Adenine + S-Ribosyl-L-homocysteine in the cytosol. S-adenosylhomocysteine nucleosidase (EC 3.2.2.9), encoded by mtn.
- S-Ribosyl-L-homocysteine => 4,5-dihydroxy-2,3-pentanedione + L-Homocysteine in the cytosol. S-ribosylhomocysteine cleavage enzyme (EC 4.4.1.21), encoded by luxS.
- 4,5-dihydroxy-2,3-pentanedione => (2R,4S)-2-methyl-2,4-dihydroxydihydrofuran-3-one in the cytosol. 4,5-dihydroxy-2,3-pentanedione cyclization (spontaneous), spontaneous (no gene).
- H2O + (2R,4S)-2-methyl-2,4-dihydroxydihydrofuran-3-one => (2R,4S)-2-methyl-2,3,3,4-tetrahydroxytetrahydrofuran in the cytosol. (2R,4S)-2-methyl-2,3,3,4-tetrahydroxytetrahydrofuran synthesis (spontaneous), spontaneous (no gene).
- L-Homocysteine + S-Methyl-L-methionine => H+ + 2 L-Methionine in the cytosol. Homocysteine Methyltransferase (EC 2.1.1.10), encoded by mmuM.
- ATP C10H12N5O13P3 + H2O + L-Methionine => S-Adenosyl-L-methionine + Phosphate + Diphosphate in the cytosol. Methionine adenosyltransferase (EC 2.5.1.6), encoded by metK.
- 5-Methyltetrahydrofolate + L-Homocysteine => H+ + L-Methionine + 5,6,7,8-Tetrahydrofolate in the cytosol. Methionine synthase (EC 2.1.1.13), encoded by metE or metH.
- L-methionine-R-sulfoxide + Reduced thioredoxin => H2O + L-Methionine + Oxidized thioredoxin in the cytosol. L-methionine-R-sulfoxide reductase (EC 1.8.4.14), encoded by (msrB and trxC) or (msrB and trxA).

Subsystem: Methionine Metabolism